Glycolysis/gluconeogenesis in Escherichia coli MS 119 7
Subsystem of AGORA2 Escherichia coli MS 119 7, a genome-scale metabolic model of Escherichia coli MS 119 7, version 2.01. It holds 38 reactions and 69 genes.

1. 6-phospho-beta-glucosidase (6PHBG), EC 3.2.1.86
   H2O + Salicin 6-phosphate -> 2-(Hydroxymethyl)phenol + D-Glucose 6-phosphate  (cytosol)
   Genes: WP_000012613.1 or WP_001363803.1 or HMPREF9346_RS20945 or HMPREF9346_RS05135 or WP_000643236.1 or HMPREF9346_RS08445 or WP_000078722.1 or WP_000110312.1

2. alpha-D-Glucose 6-phosphate ketol-isomerase (G6PI), EC 5.3.1.9
   D-Glucose 6-phosphate <-> beta-D-glucose 6-phosphate  (cytosol)
   Genes: HMPREF9346_RS08275 or WP_000790009.1

3. beta-D-Glucose 6-phosphate ketol-isomerase (G6PI3), EC 5.3.1.9
   beta-D-glucose 6-phosphate <-> D-Fructose 6-phosphate  (cytosol)
   Genes: HMPREF9346_RS08275 or WP_000790009.1

4. Phosphofructokinase (PFK), EC 2.7.1.11
   ATP + D-Fructose 6-phosphate -> ADP + D-Fructose 1,6-bisphosphate + H+  (cytosol)
   Genes: 679206.4.1167_23.peg or 679206.4.3524_22.peg

5. Fructose-Bisphosphate Aldolase (FBA), EC 4.1.2.13
   D-Fructose 1,6-bisphosphate <-> Dihydroxyacetone phosphate + Glyceraldehyde 3-phosphate  (cytosol)
   Genes: 679206.4.1574_4.peg or 679206.4.4548_5.peg

6. Triose-Phosphate Isomerase (TPI), EC 5.3.1.1
   Dihydroxyacetone phosphate <-> Glyceraldehyde 3-phosphate  (cytosol)
   Genes: 679206.4.4802_45.peg

7. Glyceraldehyde-3-Phosphate Dehydrogenase (GAPD), EC 1.2.1.12, 1.2.1.59
   Glyceraldehyde 3-phosphate + NAD+ + phosphate <-> 3-Phospho-D-glyceroyl phosphate + H+ + NADH  (cytosol)
   Genes: 679206.4.3041_11.peg

8. Acylphosphatase (ACYP), EC 3.6.1.7
   3-Phospho-D-glyceroyl phosphate + H2O -> 3-Phospho-D-glycerate + H+ + phosphate  (cytosol)
   Genes: HMPREF9346_RS0124615

9. Phosphoglycerate Kinase (PGK), EC 2.7.2.3
   3-Phospho-D-glycerate + ATP <-> 3-Phospho-D-glyceroyl phosphate + ADP  (cytosol)
   Genes: 679206.4.4549_30.peg

10. Diphosphoglyceromutase (DPGM), EC 5.4.2.4
   3-Phospho-D-glyceroyl phosphate <-> 2,3-bisphosphonato-D-glycerate(5-) + H+  (cytosol)
   Genes: HMPREF9346_RS15830

11. Phosphoglycerate Mutase (PGM), EC 5.4.2.1, 5.4.2.11, 5.4.2.12
   D-Glycerate 2-phosphate <-> 3-Phospho-D-glycerate  (cytosol)
   Genes: 679206.4.2736_33.peg or 679206.4.4195_33.peg

12. Fructose-Bisphosphatase (FBP), EC 3.1.3.11
   D-Fructose 1,6-bisphosphate + H2O -> D-Fructose 6-phosphate + phosphate  (cytosol)
   Genes: 679206.4.1103_8.peg or 679206.4.4559_10.peg or 679206.4.4796_10.peg

13. Glucose-6-Phosphate Isomerase (PGI), EC 5.3.1.9
   D-Glucose 6-phosphate <-> D-Fructose 6-phosphate  (cytosol)
   Genes: 679206.4.3332_27.peg

14. phosphoglucomutase (PGMT2), EC 5.4.2.2
   beta D-Glucose 1-phosphate <-> beta-D-glucose 6-phosphate  (cytosol)
   Genes: (WP_000775799.1 or HMPREF9346_RS12925) or (HMPREF9346_RS12925 or WP_000775799.1)

15. Phosphoglucomutase (PGMT), EC 5.4.2.2, 5.4.2.5, 5.4.2.8
   D-Glucose 1-phosphate <-> D-Glucose 6-phosphate  (cytosol)
   Genes: (WP_001295675.1 or HMPREF9346_RS02865) or (WP_000775799.1 or HMPREF9346_RS12925)

16. Salicin 6 phosphate glucohydrolase (6PHBG2), EC 3.2.1.86
   H2O + Salicin 6-phosphate -> 2-(Hydroxymethyl)phenol + beta-D-glucose 6-phosphate  (cytosol)
   Genes: HMPREF9346_RS21855 or (WP_000078722.1 or WP_000110312.1 or WP_000643236.1 or HMPREF9346_RS08445 or HMPREF9346_RS20945 or HMPREF9346_RS05135 or WP_001363803.1 or WP_000012613.1) or (WP_000012613.1 or WP_001363803.1 or HMPREF9346_RS20945 or HMPREF9346_RS05135 or WP_000643236.1 or HMPREF9346_RS08445 or WP_000078722.1 or WP_000110312.1)

17. Arbutin 6-phosphate glucohydrolase (AB6PGH), EC 3.2.1.86
   Arbutin 6-phosphate + H2O -> D-Glucose 6-phosphate + Hydroquinone  (cytosol)
   Genes: WP_000643236.1 or HMPREF9346_RS08445 or WP_000078722.1 or WP_000110312.1 or WP_000012613.1 or WP_001363803.1 or HMPREF9346_RS20945 or HMPREF9346_RS05135

18. Arbutin 6-phosphate glucohydrolase (AB6PGH2), EC 3.2.1.86
   Arbutin 6-phosphate + H2O -> beta-D-glucose 6-phosphate + Hydroquinone  (cytosol)
   Genes: HMPREF9346_RS21855 or (WP_000078722.1 or WP_000110312.1 or WP_000643236.1 or HMPREF9346_RS08445 or WP_001363803.1 or HMPREF9346_RS20945 or HMPREF9346_RS05135 or WP_000012613.1) or (WP_000643236.1 or HMPREF9346_RS08445 or WP_000110312.1 or WP_000078722.1 or WP_000012613.1 or WP_001363803.1 or HMPREF9346_RS05135 or HMPREF9346_RS20945)

19. alpha-D-Hexose 1-phosphate 1,6-phosphomutase (AHPPM)
   alpha-D-Hexose 1-phosphate <-> alpha-D-Hexose 6-phosphate  (cytosol)
   Genes: WP_000775799.1 or HMPREF9346_RS12925

20. alcohol dehydrogenase (ethanol) (ALCD2x), EC 1.1.1.1, 1.1.1.71
   Ethanol + NAD+ <-> Acetaldehyde + H+ + NADH  (cytosol)
   Genes: (HMPREF9346_RS17940 or HMPREF9346_RS15170 or WP_000855625.1 or HMPREF9346_RS22105 or WP_001406584.1 or HMPREF9346_RS19685 or HMPREF9346_RS04365) or (HMPREF9346_RS04365 or HMPREF9346_RS19685 or WP_001406584.1 or WP_000855625.1 or HMPREF9346_RS22105 or HMPREF9346_RS15170 or HMPREF9346_RS17940)

21. Aldehyde Dehydrogenase (Acetaldehyde, NAD) (ALDD2x), EC 1.2.1.3, 1.2.1.5
   Acetaldehyde + H2O + NAD+ -> Acetate + 2 H+ + NADH  (cytosol)
   Genes: WP_001075711.1 or WP_000115957.1 or WP_000153502.1 or WP_000138608.1 or WP_000183978.1

22. Acetyl Coenzyme A Synthetase (ACS), EC 6.2.1.1
   Acetate + ATP + CoA -> Acetyl-CoA + AMP + Diphosphate  (cytosol)
   Genes: HMPREF9346_RS03525 or WP_000078239.1

23. pyruvate dehydrogenase (dihydrolipoamide) reversible (PDHbr), EC 2.3.1.12
   S-Acetyldihydrolipoamide + CoA <-> Acetyl-CoA + dihydrolipoamide  (cytosol)
   Genes: HMPREF9346_RS15685

24. pyruvate dehydrogenase (dihydrolipoamide dehydrogenase) (PDHc), EC 1.8.1.4
   dihydrolipoamide + NAD+ -> H+ + lipoamide + NADH  (cytosol)
   Genes: HMPREF9346_RS15690 or HMPREF9346_RS15690 or HMPREF9346_RS04265

25. aldehyde dehydrogenase D glyceraldehyde NAD (ALDD8x)
   D-Glyceraldehyde + H2O + NAD+ -> D-glycerate + 2 H+ + NADH  (cytosol)
   Genes: WP_000183978.1 or WP_000138608.1 or WP_000115957.1 or WP_001075711.1 or WP_000153502.1

26. 6-phospho-beta-glucosidase (BGLA1), EC 3.2.1.86
   6-Phospho-beta-D-glucosyl-(1,4)-D-glucose + H2O -> D-Glucose 6-phosphate + D-glucose  (cytosol)
   Genes: (WP_000012613.1 or HMPREF9346_RS20945 or HMPREF9346_RS05135 or WP_001363803.1 or HMPREF9346_RS08445 or WP_000643236.1 or WP_000078722.1 or WP_000110312.1) or (WP_000643236.1 or HMPREF9346_RS08445 or WP_000078722.1 or WP_000110312.1 or WP_000012613.1 or WP_001363803.1 or HMPREF9346_RS20945 or HMPREF9346_RS05135)

27. aldose 1-epimerase (glucose), reversible (GALM1r), EC 5.1.3.3
   beta D-glucose <-> D-glucose  (cytosol)
   Genes: (HMPREF9346_RS10925 or WP_001315929.1) or HMPREF9346_RS10940

28. Hexokinase (D-Glucose:ATP) (HEX1), EC 2.7.1.1, 2.7.1.2
   ATP + D-glucose -> ADP + D-Glucose 6-phosphate + H+  (cytosol)
   Genes: HMPREF9346_RS19880 or WP_000170349.1

29. Enolase (ENO), EC 4.2.1.11
   D-Glycerate 2-phosphate <-> H2O + Phosphoenolpyruvate  (cytosol)
   Genes: 679206.4.355_3.peg

30. Pyruvate Kinase (PYK), EC 2.7.1.40
   ADP + H+ + Phosphoenolpyruvate -> ATP + Pyruvate  (cytosol)
   Genes: 679206.4.1217_36.peg or 679206.4.3960_36.peg

31. L-Lactate Dehydrogenase (LDH_L), EC 1.1.1.27
   L-lactate + NAD+ <-> H+ + NADH + Pyruvate  (cytosol)
   Genes: (HMPREF9346_RS05335 or HMPREF9346_RS13535) or (HMPREF9346_RS05335 or HMPREF9346_RS13535)

32. phosphoenolpyruvate synthase (PPS), EC 2.7.9.2
   ATP + H2O + Pyruvate -> AMP + 2 H+ + Phosphoenolpyruvate + phosphate  (cytosol)
   Genes: WP_000069375.1 or HMPREF9346_RS17690

33. fructose-1-phosphate kinase (FRUK), EC 2.7.1.56
   ATP + D-Fructose 1-phosphate -> ADP + D-Fructose 1,6-bisphosphate + H+  (cytosol)
   Genes: ((HMPREF9346_RS12475 or WP_000091263.1) and unknown gene) or (HMPREF9346_RS10930 or WP_000053415.1)

34. Glucose-1-phosphatase, irreversible (G1PPi)
   D-Glucose 1-phosphate + H2O -> D-glucose + phosphate  (cytosol)
   Genes: HMPREF9346_RS06675

35. glucose-1-phosphate adenylyltransferase (GLGC), EC 2.7.7.27
   ATP + D-Glucose 1-phosphate + H+ -> ADP alpha-D-glucoside(2-) + Diphosphate  (cytosol)
   Genes: (WP_000253975.1 or HMPREF9346_RS11815) and unknown gene

36. ATPD-glucose 6-phosphotransferase (HEXb), EC 2.7.1.1
   ATP + beta D-glucose -> ADP + beta-D-glucose 6-phosphate + H+  (cytosol)
   Genes: HMPREF9346_RS19880 or WP_000170349.1

37. 3-Phospho-D-erythronate hydro-lyase (PEHL)
   3-Phospho-D-erythronate <-> H2O + Phosphoenol-4-deoxy-3-tetrulosonate  (cytosol)
   Genes: HMPREF9346_RS14615 or WP_001255609.1

38. Phosphofructokinase (PFK_2), EC 2.7.1.11
   ATP + D-Tagatose 6-phosphate -> ADP + H+ + D-Tagatose 1,6-biphosphate  (cytosol)
   Genes: (unknown gene and (HMPREF9346_RS12475 or WP_000091263.1)) or HMPREF9346_RS07465 or (WP_000053415.1 or HMPREF9346_RS10930)

Genes: WP_000012613.1, WP_001363803.1, HMPREF9346_RS20945, HMPREF9346_RS05135, WP_000643236.1, HMPREF9346_RS08445, WP_000078722.1, WP_000110312.1, HMPREF9346_RS21855, HMPREF9346_RS03525, WP_000078239.1, HMPREF9346_RS0124615, WP_000775799.1, HMPREF9346_RS12925, HMPREF9346_RS17940, HMPREF9346_RS15170, WP_000855625.1, HMPREF9346_RS22105, WP_001406584.1, HMPREF9346_RS19685, HMPREF9346_RS04365, WP_001075711.1, WP_000115957.1, WP_000153502.1, WP_000138608.1, WP_000183978.1, HMPREF9346_RS15830, 679206.4.355_3.peg, 679206.4.1574_4.peg, 679206.4.4548_5.peg, 679206.4.1103_8.peg, 679206.4.4559_10.peg, 679206.4.4796_10.peg, HMPREF9346_RS12475, WP_000091263.1, HMPREF9346_RS10930, WP_000053415.1, HMPREF9346_RS06675, HMPREF9346_RS08275, WP_000790009.1, HMPREF9346_RS10925, WP_001315929.1, HMPREF9346_RS10940, 679206.4.3041_11.peg, WP_000253975.1, HMPREF9346_RS11815, HMPREF9346_RS19880, WP_000170349.1, HMPREF9346_RS05335, HMPREF9346_RS13535, HMPREF9346_RS15685, HMPREF9346_RS15690, HMPREF9346_RS04265, HMPREF9346_RS14615, WP_001255609.1, 679206.4.1167_23.peg, 679206.4.3524_22.peg, HMPREF9346_RS07465, 679206.4.3332_27.peg, 679206.4.4549_30.peg, 679206.4.2736_33.peg, 679206.4.4195_33.peg, WP_001295675.1, HMPREF9346_RS02865, WP_000069375.1, HMPREF9346_RS17690, 679206.4.1217_36.peg, 679206.4.3960_36.peg, 679206.4.4802_45.peg